Cardiolipin Biosynthesis CL(16:1(9Z)/16:1(11Z)/18:1(11Z)/20:1(13Z)) (PW012824)

Organism: Saccharomyces cerevisiae S288C
Source: YMDB

Proteins:
Probable 1-acyl-sn-glycerol-3-phosphate acyltransferase (SLC1, YDL052C, P33333); Glycerol-3-phosphate O-acyltransferase 1 (GPT1, YBL011W, P32784); Glycerol-3-phosphate O-acyltransferase 2 (GPT2, YKR067W, P36148); Lysophospholipid acyltransferase (ALE1, YOR175C, Q08548); CDP-diacylglycerol--glycerol-3-phosphate 3-phosphatidyltransferase (PGS1, YCL004W, P25578); Phosphatidate cytidylyltransferase (CDS1, YBR029C, P38221); Cardiolipin synthase (CRD1, YDL142C, Q07560); Lipase 5 (TGL5, YOR081C, Q12043); Lipase 4 (TGL4, YKR089C, P36165); Phosphatidylglycerophosphatase GEP4, mitochondrial (GEP4, YHR100C, P38812); Taz1p (N1NWI7); Cld1p (N1P9W4); Mitochondrial distribution and morphology protein 35 (MDM35, YKL053C-A, O60200); Mitochondrial distribution and morphology protein 10 (MDM10, YAL010C, P18409); Maintenance of mitochondrial morphology protein 1 (MMM1, YLL006W, P41800); Mitochondrial distribution and morphology protein 34 (MDM34, YGL219C, P53083); Phosphatidate cytidylyltransferase, mitochondrial (TAM41, YGR046W, P53230); Protein UPS1, mitochondrial (UPS1, YLR193C, Q05776); Lysophosphatidic acid:oleoyl-CoA acyltransferase 1 (LOA1, YPR139C, Q06508); Mitochondrial distribution and morphology protein 12 (MDM12, YOL009C, Q92328)

Metabolites:
Coenzyme A; Glycerol 3-phosphate; Pyrophosphate; LPA(16:0/0:0); Cytidine triphosphate; Palmityl-CoA; Dihydroxyacetone phosphate; Cytidine monophosphate; NADPH; NADP; hexadec-2-enoyl-CoA; palmitoyl-CoA; hydron; water; phosphate; PA(16:0/16:1(9Z)); CL(16:1(9Z)/16:1(11Z)/18:1(11Z)/20:1(13Z)); 1-MLCL(0:0/16:0/16:0/16:0); 2-MLCL(16:0/16:0/16:0/0:0); CDP-DG(16:1(9Z)/16:1(11Z)); CDP-DG(18:1(11Z)/20:1(13Z)); PA(16:1(9Z)/16:1(11Z)); PGP(16:1(9Z)/16:1(11Z)); PG(16:1(9Z)/16:1(11Z)); Glycerone phosphate

Reactions of these enzymes among the pathway's metabolites:
1. PA(16:1(9Z)/16:1(11Z)) + Hydrogen Ion + Cytidine triphosphate => Pyrophosphate + CDP-DG(16:1(9Z)/16:1(11Z)); enzyme: Phosphatidate cytidylyltransferase (CDS1), Phosphatidate cytidylyltransferase, mitochondrial (TAM41)
2. CDP-DG(16:1(9Z)/16:1(11Z)) + Glycerol 3-phosphate => PGP(16:1(9Z)/16:1(11Z)) + Hydrogen Ion + Cytidine monophosphate; enzyme: CDP-diacylglycerol--glycerol-3-phosphate 3-phosphatidyltransferase (PGS1)
3. PGP(16:1(9Z)/16:1(11Z)) + Water => Phosphate + PG(16:1(9Z)/16:1(11Z)); enzyme: Phosphatidylglycerophosphatase GEP4, mitochondrial (GEP4)
4. PG(16:1(9Z)/16:1(11Z)) + CDP-DG(18:1(11Z)/20:1(13Z)) => Cytidine monophosphate + Hydrogen Ion + CL(16:1(9Z)/16:1(11Z)/18:1(11Z)/20:1(13Z)); enzyme: Cardiolipin synthase (CRD1)
5. CL(16:1(9Z)/16:1(11Z)/18:1(11Z)/20:1(13Z)) => 1-MLCL(0:0/16:0/16:0/16:0); enzyme: Cld1p (N1P9W4)
6. 2-MLCL(16:0/16:0/16:0/0:0) => CL(16:1(9Z)/16:1(11Z)/18:1(11Z)/20:1(13Z)); enzyme: Taz1p (N1NWI7)